Glyoxylate and dicarboxylate metabolism in Bacillus clausii KSM K16
Subsystem of EMBL GEMs Bacillus clausii KSM K16, a genome-scale metabolic model of Bacillus clausii KSM K16. It holds 4 reactions and 8 genes.
The model file names no subsystems; reactions are grouped by the subsystem or pathway that their identifiers have in BiGG, VMH, KEGG or MetaCyc, so a group may be only a fragment of its pathway.

reaction | equation | compartment | EC | gene rule | PMID
Glycolate oxidase | Glycolate + O2 → Glyoxylate + Hydrogen peroxide | cytosol | 1.1.3.15 | WP_011248090.1 or (WP_011247018.1 and WP_041823851.1 and WP_050749046.1) | -
Glyoxylate oxidase | Glyoxylate + H2O + Nicotinamide adenine dinucleotide → 2 H+ + Nicotinamide adenine dinucleotide - reduced + Oxalate | cytosol | - | WP_011244911.1 or WP_011246661.1 | -
Serine-glyoxilate aminotransferase | Glyoxylate + L-Serine ⇌ Glycine + Hydroxypyruvate | cytosol | 2.6.1.45 | WP_011248131.1 | -
Glycine oxidase | Glycine + H2O + O2 → Glyoxylate + Hydrogen peroxide + Ammonium | cytosol | 1.4.3.19, 1.4.3.3 | WP_011247438.1 | -

Genes: WP_011244911.1, WP_011246661.1, WP_011248090.1, WP_011247018.1, WP_041823851.1, WP_050749046.1, WP_011247438.1, WP_011248131.1